AGORA2 Salmonella enterica subsp enterica serovar Enteritidis str CDC 2010K 1455: genome-scale metabolic model of Salmonella enterica subsp enterica serovar Enteritidis str CDC 2010K 1455 (version 2.01)
AGORA2 reconstructs the metabolism of human-associated microbes: drafts from KBase/ModelSEED refined with the DEMETER pipeline (Heinken et al. 2023, PMID 36658342).

The model has 1878 reactions, 1535 metabolites and 945 genes. Metabolites by compartment: cytosol 1161, extracellular space 187, periplasm 187.

Subsystems (reactions, genes):
- Transport, periplasmatic: 404, 0
- Exchange/demand reaction: 205, 102
- Glycerophospholipid metabolism: 189, 26
- Fatty acid synthesis: 127, 8
- Nucleotide interconversion: 75, 42
- Vitamin B12 metabolism: 36, 28
- Glycolysis/gluconeogenesis: 35, 36
- Cell wall biosynthesis: 35, 23
- Arginine and proline metabolism: 33, 33
- Valine, leucine, and isoleucine metabolism: 31, 33
- Reactions with no subsystem: 31, 16
- Lipopolysaccharide biosynthesis: 30, 24
- Pentose phosphate pathway: 28, 30
- Pyruvate metabolism: 24, 33
- Ubiquinone and other terpenoid-quinone biosynthesis: 23, 18
- Folate metabolism: 23, 18
- Pyrimidine synthesis: 23, 17
- Citric acid cycle: 22, 33
- Methionine and cysteine metabolism: 20, 22
- Starch and sucrose metabolism: 20, 13
- Fructose and mannose metabolism: 19, 20
- Peptide metabolism: 18, 7
- Glycine, serine, alanine, and threonine metabolism: 18, 24
- NAD metabolism: 18, 17
- Biotin metabolism: 17, 9
- Histidine metabolism: 17, 15
- Pentose and glucuronate interconversions: 16, 18
- Aminosugar metabolism: 16, 16
- Lysine metabolism: 15, 12
- Terpenoid backbone biosynthesis: 15, 9
- Tyrosine metabolism: 14, 17
- Vitamin B6 metabolism: 13, 13
- Purine catabolism: 13, 12
- Purine synthesis: 13, 12
- Thiamine metabolism: 13, 14
- Vitamin B2 metabolism: 13, 13
- CoA synthesis: 12, 11
- Pyrimidine catabolism: 12, 8
- Propanoate metabolism: 11, 17
- Drug metabolism: 11, 2
- Phenylalanine metabolism: 11, 21
- Glyoxylate and dicarboxylate metabolism: 11, 21
- Butanoate metabolism: 10, 10
- Fatty acid oxidation: 10, 7
- Alanine and aspartate metabolism: 10, 17
- Glutamate metabolism: 9, 14
- Tryptophan metabolism: 9, 12
- Heme synthesis: 9, 8
- Galactose metabolism: 9, 10
- Glutathione metabolism: 8, 12
- Urea cycle: 7, 10
- Ascorbate and aldarate metabolism: 6, 4
- Sulfur metabolism: 6, 8
- Unassigned: 6, 12
- Others: 5, 6
- Beta-alanine metabolism: 4, 3
- Nucleotide salvage pathway: 4, 4
- Cholesterol metabolism: 4, 3
- Tetrahydrobiopterin metabolism: 3, 2
- Plant polysaccharide degradation: 3, 1
- Inositol phosphate metabolism: 3, 1
- Nitrogen metabolism: 3, 2
- ROS detoxification: 3, 7
- Biosynthesis of siderophore group nonribosomal peptides: 2, 2
- Nucleotide sugar metabolism: 2, 5
- tRNA Charging: 2, 2
- Carbon fixation pathways in prokaryotes: 1, 2
- Phosphonate and phosphinate metabolism: 1, 1
- Aminobenzoate degradation: 1, 2
- Transport, extracellular: 1, 0
- Miscellaneous: 1, 2
- Squalene and cholesterol synthesis: 1, 1
- Aminophosphonate metabolism: 1, 1
- Oxidative phosphorylation: 1, 1
- Lipoate metabolism: 1, 2
- Selenoamino acid metabolism: 1, 1
- Naphthalene degradation: 1, 1